One subsystem of SRR22360819_bin.12 (ParkinsonLab/Chicken_microbiome), a genome-scale metabolic model of an organism or community that the file does not name: 13 reactions and 3 genes.

1. Adenosine aminohydrolase, EC 3.5.4.4
   H+ + H2O + Adenosine -> NH3 + Inosine  (cytosol)

2. inosine:phosphate alpha-D-ribosyltransferase, EC 2.4.2.1
   Phosphate + Inosine <-> Ribose 1-phosphate + HYXN  (cytosol)
   Genes: k141_22412_10390_9653

3. Deoxyinosine:orthophosphate ribosyltransferase, EC 2.4.2.2, 2.4.2.4
   Phosphate + Deoxyinosine <-> deoxyribose-1-phosphate + HYXN  (cytosol)
   Genes: k141_22412_10390_9653 or k141_2346_23025_24305 or k141_60914_5815_4622

4. Deoxyguanosine:orthophosphate ribosyltransferase, EC 2.4.2.2, 2.4.2.4
   Phosphate + Deoxyguanosine <-> deoxyribose-1-phosphate + Guanine  (cytosol)
   Genes: k141_22412_10390_9653 or k141_2346_23025_24305 or k141_60914_5815_4622

5. guanosine:phosphate alpha-D-ribosyltransferase, EC 2.4.2.1
   Phosphate + Guanosine <-> Ribose 1-phosphate + Guanine  (cytosol)
   Genes: k141_22412_10390_9653

6. Adenosine:phosphate alpha-D-ribosyltransferase, EC 2.4.2.1
   Phosphate + Adenosine <-> Ribose 1-phosphate + Adenine  (cytosol)
   Genes: k141_22412_10390_9653

7. Deoxyadenosine:orthophosphate ribosyltransferase, EC 2.4.2.1
   Phosphate + Deoxyadenosine <-> Adenine + deoxyribose-1-phosphate  (cytosol)
   Genes: k141_22412_10390_9653

8. deoxyuridine:orthophosphate 2-deoxy-D-ribosyltransferase, EC 2.4.2.2, 2.4.2.4
   Phosphate + Deoxyuridine <-> Uracil + deoxyribose-1-phosphate  (cytosol)
   Genes: k141_22412_10390_9653 or k141_2346_23025_24305 or k141_60914_5815_4622

9. purine-nucleoside:phosphate ribosyltransferase, EC 2.4.2.1
   Phosphate + Nebularine <-> Ribose 1-phosphate + Purine  (cytosol)
   Genes: k141_22412_10390_9653

10. N-Ribosylnicotinamide:orthophosphate ribosyltransferase, EC 2.4.2.1
   Phosphate + N-Ribosylnicotinamide -> H+ + Ribose 1-phosphate + Nicotinamide  (cytosol)
   Genes: k141_22412_10390_9653

11. Nicotinate D-ribonucleoside:orthophosphate ribosyltransferase, EC 2.4.2.1
   Phosphate + Nicotinate D-ribonucleoside -> H+ + Ribose 1-phosphate + Niacin  (cytosol)
   Genes: k141_22412_10390_9653

12. Xanthosine:orthophosphate ribosyltransferase, EC 2.4.2.1
   Phosphate + Xanthosine -> Ribose 1-phosphate + XAN  (cytosol)
   Genes: k141_22412_10390_9653

13. Deoxyadenosine aminohydrolase, EC 3.5.4.4
   H+ + H2O + Deoxyadenosine -> NH3 + Deoxyinosine  (cytosol)

Subsystem: purine deoxyribonucleosides degradation I